Biosynthesis of nucleotide sugars - Candidatus Portiera aleyrodidarum BT-B-HRs
KEGG pathway ple01250
Organism: Candidatus Portiera aleyrodidarum BT-B-HRs (Prokaryotes > Bacteria > other Gammaproteobacteria > Portiera)
Projected from a reference pathway through KEGG orthologs, so not all of it need apply to this organism.
Class: Pathway map

Reactions
* alpha-D-Glucose => alpha-D-Glucose 6-phosphate. ATP + alpha-D-Glucose <=> ADP + alpha-D-Glucose 6-phosphate (R01786, EC 2.7.1.2). Catalysed by glucokinase: glk (B186_212).
